4 hydroxyphenylacetate catabolism in an organism or community that the file does not name
Subsystem of SRR9205571.asm1 (Gibbons-Lab/2021_microbiome_course_data), a genome-scale metabolic model of an organism or community that the file does not name. It holds 5 reactions and 1 gene.
The model file names no subsystems; reactions are grouped by the subsystem or pathway that their identifiers have in BiGG, VMH, KEGG or MetaCyc, so a group may be only a fragment of its pathway.

- 4-Hydroxyphenylacetate + H+ + NADH + O2 -> 3-4-Dihydroxyphenylacetate + H2O + NAD+ in the cytosol. 4 hydroxyphenylacetate 3 monooxygenase nadh (EC 1.14.14.9), no gene assigned.
- 3-4-Dihydroxyphenylacetate + O2 -> 2-Hydroxy-5-carboxymethylmuconate-Semialdehyde + H+ in the cytosol. 3 4 dihydroxyphenylacetate 2 3 dioxygenase (EC 1.13.11.15), no gene assigned.
- 2-Hydroxy-5-carboxymethylmuconate-Semialdehyde + H2O + NAD+ -> 5-Carboxymethyl-2-hydroxymuconate + 2 H+ + NADH in the cytosol. 4 carboxy 2 hydroxymuconate 6 semialdehyde dehydrogenase (EC 1.1.1.312, 1.2.1.60), no gene assigned.
- 5-Carboxymethyl-2-hydroxymuconate -> 5-Carboxy-2-oxohept-3-enedioate in the cytosol. 5 carboxymethyl 2 hydroxymuconate delta isomerase (EC 5.3.3.10), no gene assigned.
- 5-Carboxy-2-oxohept-3-enedioate + H+ -> 2-Hydroxyhepta-2-4-dienedioate + CO2 in the cytosol. 5 carboxy 2 oxohept 3 enedioate decarboxylation, encoded by k141_25_43.